A KEGG organism pathway
Organism: Rhizobium hidalgonense (Prokaryotes > Bacteria > Alphaproteobacteria > Rhizobium)
Derived from the reference map by orthology, which does not show that the pathway is active here.

Reaction sequence 1
1. beta-D-Glucose 6-phosphate => D-Glucono-1,5-lactone 6-phosphate. beta-D-Glucose 6-phosphate + NADP+ <=> D-Glucono-1,5-lactone 6-phosphate + NADPH + H+ (R02736, EC 1.1.1.363, 1.1.1.49). Catalysed by glucose-6-phosphate 1-dehydrogenase: FFM81_015080, zwf (FFM81_017410), zwf (FFM81_026300). Alternatively: beta-D-Glucose 6-phosphate + NAD+ <=> D-Glucono-1,5-lactone 6-phosphate + NADH + H+ (R10907, EC 1.1.1.363). Catalysed by glucose-6-phosphate 1-dehydrogenase: FFM81_015080, zwf.
2. D-Glucono-1,5-lactone 6-phosphate => 6-Phospho-D-gluconate. D-Glucono-1,5-lactone 6-phosphate + H2O <=> 6-Phospho-D-gluconate (R02035, EC 3.1.1.31). Catalysed by 6-phosphogluconolactonase: pgl (FFM81_017415).
3. 6-Phospho-D-gluconate => D-Ribulose 5-phosphate. 6-Phospho-D-gluconate + NADP+ <=> D-Ribulose 5-phosphate + CO2 + NADPH + H+ (R01528, EC 1.1.1.44). Catalysed by 6-phosphogluconate dehydrogenase: gnd (FFM81_003520), gndA (FFM81_008895). Alternatively: 6-Phospho-D-gluconate + NAD+ <=> D-Ribulose 5-phosphate + CO2 + NADH + H+ (R10221, EC 1.1.1.343). Catalysed by 6-phosphogluconate dehydrogenase: gnd, gndA.
4. D-Ribulose 5-phosphate <=> D-Xylulose 5-phosphate (R01529, EC 5.1.3.1). Catalysed by ribulose-phosphate 3-epimerase: FFM81_009960, FFM81_023205.
5. From the product of step 3: D-Ribulose 5-phosphate <=> D-Ribose 5-phosphate. D-Ribose 5-phosphate <=> D-Ribulose 5-phosphate (R01056, EC 5.3.1.6). Catalysed by ribose 5-phosphate isomerase A: rpiA (FFM81_009410); ribose 5-phosphate isomerase B: rpiB (FFM81_019600).
6. D-Ribose 5-phosphate + D-Xylulose 5-phosphate <=> Sedoheptulose 7-phosphate + D-Glyceraldehyde 3-phosphate. Sedoheptulose 7-phosphate + D-Glyceraldehyde 3-phosphate <=> D-Ribose 5-phosphate + D-Xylulose 5-phosphate (R01641, EC 2.2.1.1). Catalysed by transketolase: tkt (FFM81_003480), FFM81_009305, FFM81_009310.
7. Sedoheptulose 7-phosphate + D-Glyceraldehyde 3-phosphate <=> D-Erythrose 4-phosphate + D-Fructose 6-phosphate (R08575, EC 2.2.1.2). Catalysed by transaldolase: tal (FFM81_002620).
8. D-Erythrose 4-phosphate + D-Xylulose 5-phosphate <=> D-Fructose 6-phosphate + D-Glyceraldehyde 3-phosphate. D-Fructose 6-phosphate + D-Glyceraldehyde 3-phosphate <=> D-Erythrose 4-phosphate + D-Xylulose 5-phosphate (R01067, EC 2.2.1.1). Catalysed by transketolase: tkt, FFM81_009305, FFM81_009310.
9. D-Fructose 6-phosphate <=> alpha-D-Glucose 6-phosphate. alpha-D-Glucose 6-phosphate <=> D-Fructose 6-phosphate (R13199, EC 5.3.1.9). Catalysed by glucose-6-phosphate isomerase: pgi (FFM81_018595).
10. alpha-D-Glucose 6-phosphate <=> beta-D-Glucose 6-phosphate (R02739, EC 5.3.1.9). Catalysed by glucose-6-phosphate isomerase: pgi.

Reaction sequence 2
1. Glycerone phosphate <=> D-Glyceraldehyde 3-phosphate. D-Glyceraldehyde 3-phosphate <=> Glycerone phosphate (R01015, EC 5.3.1.1). Catalysed by triosephosphate isomerase (TIM): FFM81_010420.
2. D-Glyceraldehyde 3-phosphate <=> 3-Phospho-D-glyceroyl phosphate. D-Glyceraldehyde 3-phosphate + Orthophosphate + NAD+ <=> 3-Phospho-D-glyceroyl phosphate + NADH + H+ (R01061, EC 1.2.1.12). Catalysed by glyceraldehyde 3-phosphate dehydrogenase (phosphorylating): gap (FFM81_003475).
3. 3-Phospho-D-glyceroyl phosphate <=> 3-Phospho-D-glycerate. ATP + 3-Phospho-D-glycerate <=> ADP + 3-Phospho-D-glyceroyl phosphate (R01512, EC 2.7.2.3). Catalysed by phosphoglycerate kinase: FFM81_003455.
4. 3-Phospho-D-glycerate <=> 2-Phospho-D-glycerate. 2-Phospho-D-glycerate <=> 3-Phospho-D-glycerate (R01518, EC 5.4.2.11). Catalysed by 2,3-bisphosphoglycerate-dependent phosphoglycerate mutase: FFM81_009550, FFM81_020240.
5. 2-Phospho-D-glycerate <=> Phosphoenolpyruvate. 2-Phospho-D-glycerate <=> Phosphoenolpyruvate + H2O (R00658, EC 4.2.1.11). Catalysed by enolase 1/2/3: eno (FFM81_011360).
6. Phosphoenolpyruvate => Pyruvate. ATP + Pyruvate <=> ADP + Phosphoenolpyruvate (R00200, EC 2.7.1.40). Catalysed by pyruvate kinase: pyk (FFM81_003275).

Reaction sequence 3
1. 2-Oxoglutarate + Enzyme N6-(lipoyl)lysine => [Dihydrolipoyllysine-residue succinyltransferase] S-succinyldihydrolipoyllysine. 2-Oxoglutarate + Thiamin diphosphate <=> 3-Carboxy-1-hydroxypropyl-ThPP + CO2 (R00621, EC 1.2.4.2). Catalysed by 2-oxoglutarate dehydrogenase E1 component: FFM81_001305. Then: 3-Carboxy-1-hydroxypropyl-ThPP + Enzyme N6-(lipoyl)lysine <=> [Dihydrolipoyllysine-residue succinyltransferase] S-succinyldihydrolipoyllysine + Thiamin diphosphate (R03316, EC 1.2.4.2). Catalysed by 2-oxoglutarate dehydrogenase E1 component: FFM81_001305. Alternatively: 2-Oxoglutarate + Enzyme N6-(lipoyl)lysine <=> [Dihydrolipoyllysine-residue succinyltransferase] S-succinyldihydrolipoyllysine + CO2 (R01700, EC 1.2.4.2). Catalysed by 2-oxoglutarate dehydrogenase E1 component: FFM81_001305.
2. [Dihydrolipoyllysine-residue succinyltransferase] S-succinyldihydrolipoyllysine => Succinyl-CoA + Enzyme N6-(dihydrolipoyl)lysine. Succinyl-CoA + Enzyme N6-(dihydrolipoyl)lysine <=> CoA + [Dihydrolipoyllysine-residue succinyltransferase] S-succinyldihydrolipoyllysine (R02570, EC 2.3.1.61). Catalysed by 2-oxoglutarate dehydrogenase E2 component (dihydrolipoamide succinyltransferase): odhB (FFM81_001315).
3. Enzyme N6-(dihydrolipoyl)lysine => Enzyme N6-(lipoyl)lysine. Enzyme N6-(dihydrolipoyl)lysine + NAD+ <=> Enzyme N6-(lipoyl)lysine + NADH + H+ (R07618, EC 1.8.1.4). Catalysed by dihydrolipoyl dehydrogenase: FFM81_001340, lpdA (FFM81_011325), lpdA (FFM81_022650).
4. Succinyl-CoA <=> Succinate. ATP + Succinate + CoA <=> ADP + Orthophosphate + Succinyl-CoA (R00405, EC 6.2.1.5). Catalysed by succinyl-CoA synthetase alpha subunit: sucD (FFM81_001300); succinyl-CoA synthetase beta subunit: sucC (FFM81_001290).
5. Succinate <=> Fumarate. Quinone + Succinate <=> Hydroquinone + Fumarate (R02164, EC 1.3.5.1). Catalysed by succinate dehydrogenase flavoprotein subunit: FFM81_001265; succinate dehydrogenase iron-sulfur subunit: FFM81_001270; succinate dehydrogenase cytochrome b subunit: sdhC (FFM81_001255); succinate dehydrogenase membrane anchor subunit: sdhD (FFM81_001260).
6. Fumarate <=> (S)-Malate. (S)-Malate <=> Fumarate + H2O (R01082, EC 4.2.1.2). Catalysed by fumarate hydratase, class I: FFM81_009385; fumarate hydratase, class II: fumC (FFM81_009395).
7. (S)-Malate <=> Oxaloacetate. (S)-Malate + NAD+ <=> Oxaloacetate + NADH + H+ (R00342, EC 1.1.1.37). Catalysed by malate dehydrogenase: mdh (FFM81_001285).

Reaction sequence 4
1. Acetyl-CoA + Oxaloacetate <=> Citrate. Citrate + CoA <=> Acetyl-CoA + H2O + Oxaloacetate (R00351, EC 2.3.3.1). Catalysed by citrate synthase: FFM81_010440, FFM81_010445, gltA (FFM81_011385).
2. Citrate => cis-Aconitate. Citrate <=> cis-Aconitate + H2O (R01325, EC 4.2.1.3). Catalysed by aconitate hydratase: acnA (FFM81_000950).
3. cis-Aconitate => Isocitrate. Isocitrate <=> cis-Aconitate + H2O (R01900, EC 4.2.1.3). Catalysed by aconitate hydratase: acnA.
4. Isocitrate => Glyoxylate. Isocitrate <=> Succinate + Glyoxylate (R00479, EC 4.1.3.1). Catalysed by isocitrate/methylisocitrate lyase: aceA (FFM81_017360).
5. Acetyl-CoA + Glyoxylate <=> (S)-Malate. (S)-Malate + CoA <=> Acetyl-CoA + H2O + Glyoxylate (R00472, EC 2.3.3.9). Catalysed by malate synthase: FFM81_020865.
6. (S)-Malate <=> Oxaloacetate. Reaction R00342 (mdh), as in step 7 of reaction sequence 3.

Reaction sequence 5
1. beta-D-Glucose 6-phosphate => D-Glucono-1,5-lactone 6-phosphate. Reaction R02736 (FFM81_015080, zwf), as in step 1 of reaction sequence 1.
2. D-Glucono-1,5-lactone 6-phosphate => 6-Phospho-D-gluconate. Reaction R02035 (pgl), as in step 2 of reaction sequence 1.
3. 6-Phospho-D-gluconate => 2-Dehydro-3-deoxy-6-phospho-D-gluconate. 6-Phospho-D-gluconate <=> 2-Dehydro-3-deoxy-6-phospho-D-gluconate + H2O (R02036, EC 4.2.1.12). Catalysed by phosphogluconate dehydratase: edd (FFM81_017420).
4. 2-Dehydro-3-deoxy-6-phospho-D-gluconate <=> D-Glyceraldehyde 3-phosphate + Pyruvate (R05605, EC 4.1.2.14). Catalysed by 2-dehydro-3-deoxyphosphogluconate aldolase / (4S)-4-hydroxy-2-oxoglutarate aldolase: FFM81_002785.

Reaction sequence 6
1. Glycine + Lipoylprotein <=> [Protein]-S8-aminomethyldihydrolipoyllysine + CO2 (R03425, EC 1.4.4.2). Catalysed by glycine cleavage system P protein (glycine dehydrogenase): gcvP (FFM81_010135).
2. [Protein]-S8-aminomethyldihydrolipoyllysine + Tetrahydrofolate <=> Dihydrolipoylprotein + 5,10-Methylenetetrahydrofolate + Ammonia (R04125, EC 2.1.2.10). Catalysed by glycine cleavage system T protein (aminomethyltransferase): gcvT (FFM81_010145), FFM81_027460, FFM81_029880, FFM81_029940.
3. Dihydrolipoylprotein => Lipoylprotein. Dihydrolipoylprotein + NAD+ <=> Lipoylprotein + NADH + H+ (R03815, EC 1.8.1.4). Catalysed by dihydrolipoyl dehydrogenase: FFM81_001340, lpdA.
4. From the substrate of step 2: Glycine + Tetrahydrofolate => Ammonia + 5,10-Methylenetetrahydrofolate. Glycine + Tetrahydrofolate + NAD+ <=> 5,10-Methylenetetrahydrofolate + Ammonia + CO2 + NADH + H+ (R01221, EC 1.4.1.27). Catalysed by glycine cleavage system P protein (glycine dehydrogenase): gcvP; dihydrolipoyl dehydrogenase: FFM81_001340, lpdA; glycine cleavage system T protein (aminomethyltransferase): gcvT, FFM81_027460, FFM81_029880, FFM81_029940; glycine cleavage system H protein: gcvH (FFM81_010140).

Reaction sequence 7
1. 3-Phospho-D-glycerate => 3-Phosphonooxypyruvate. 3-Phospho-D-glycerate + NAD+ <=> 3-Phosphonooxypyruvate + NADH + H+ (R01513, EC 1.1.1.95). Catalysed by D-3-phosphoglycerate dehydrogenase / 2-oxoglutarate reductase: FFM81_003705, FFM81_024400.
2. 3-Phosphonooxypyruvate => O-Phospho-L-serine. O-Phospho-L-serine + 2-Oxoglutarate <=> 3-Phosphonooxypyruvate + L-Glutamate (R04173, EC 2.6.1.52). Catalysed by phosphoserine aminotransferase: FFM81_003700.
3. O-Phospho-L-serine => L-Serine. O-Phospho-L-serine + H2O <=> L-Serine + Orthophosphate (R00582, EC 3.1.3.3). Catalysed by phosphoserine phosphatase: serB (FFM81_007190).

Reaction sequence 8
1. Propanoyl-CoA => (S)-Methylmalonyl-CoA. ATP + Propanoyl-CoA + HCO3- <=> ADP + Orthophosphate + (S)-Methylmalonyl-CoA (R01859, EC 6.4.1.3). Catalysed by propionyl-CoA carboxylase alpha subunit: FFM81_010220; propionyl-CoA carboxylase beta subunit: FFM81_010190.
2. (S)-Methylmalonyl-CoA => (R)-Methylmalonyl-CoA. (R)-Methylmalonyl-CoA <=> (S)-Methylmalonyl-CoA (R02765, EC 5.1.99.1). Catalysed by methylmalonyl-CoA/ethylmalonyl-CoA epimerase: mce (FFM81_013020).
3. (R)-Methylmalonyl-CoA <=> Succinyl-CoA (R00833, EC 5.4.99.2). Catalysed by methylmalonyl-CoA mutase: scpA (FFM81_028680).

Reaction sequence 9
1. L-Serine => O-Acetyl-L-serine. L-Serine + Acetyl-CoA <=> O-Acetyl-L-serine + CoA (R00586, EC 2.3.1.30). Catalysed by serine O-acetyltransferase: cysE (FFM81_002835), cysE (FFM81_011500).
2. O-Acetyl-L-serine + Hydrogen sulfide => L-Cysteine. O-Acetyl-L-serine + Hydrogen sulfide <=> L-Cysteine + Acetate (R00897, EC 2.5.1.47). Catalysed by cysteine synthase: FFM81_012180, cysK (FFM81_019435).

Reaction sequence 10
1. (S)-Malate <=> Pyruvate + CO2. (S)-Malate + NADP+ <=> Pyruvate + CO2 + NADPH + H+ (R00216, EC 1.1.1.40). Catalysed by malate dehydrogenase (oxaloacetate-decarboxylating)(NADP+): FFM81_009525, FFM81_019120.
2. Pyruvate => Phosphoenolpyruvate. ATP + Pyruvate + Orthophosphate <=> AMP + Phosphoenolpyruvate + Diphosphate (R00206, EC 2.7.9.1). Catalysed by pyruvate, orthophosphate dikinase: FFM81_015970.

Reaction sequence 11 (genes listed for only part of it)
1. CO2 + D-Ribulose 1,5-bisphosphate => 3-Phospho-D-glycerate. Reaction R00024. No gene is listed for this step.
2. 3-Phospho-D-glycerate <=> 3-Phospho-D-glyceroyl phosphate. Reaction R01512 (FFM81_003455), as in step 3 of reaction sequence 2.
3. 3-Phospho-D-glyceroyl phosphate <=> D-Glyceraldehyde 3-phosphate. Reaction R01061 (gap), as in step 2 of reaction sequence 2.
4. D-Glyceraldehyde 3-phosphate <=> Glycerone phosphate. Reaction R01015 (FFM81_010420), as in step 1 of reaction sequence 2.
5. D-Glyceraldehyde 3-phosphate + Glycerone phosphate <=> D-Fructose 1,6-bisphosphate. D-Fructose 1,6-bisphosphate <=> Glycerone phosphate + D-Glyceraldehyde 3-phosphate (R01068, EC 4.1.2.13). Catalysed by fructose-bisphosphate aldolase, class I: FFM81_003450; fructose-bisphosphate aldolase, class I: FFM81_017915, FFM81_023235.
6. D-Fructose 1,6-bisphosphate => D-Fructose 6-phosphate. Reaction R00762. No gene is listed for this step.
7. D-Fructose 6-phosphate + D-Glyceraldehyde 3-phosphate <=> D-Erythrose 4-phosphate + D-Xylulose 5-phosphate. Reaction R01067 (tkt, FFM81_009305, FFM81_009310), as in step 8 of reaction sequence 1.
8. D-Erythrose 4-phosphate + Glycerone phosphate => Sedoheptulose 1,7-bisphosphate. Sedoheptulose 1,7-bisphosphate <=> Glycerone phosphate + D-Erythrose 4-phosphate (R01829, EC 4.1.2.13). Catalysed by fructose-bisphosphate aldolase, class I: FFM81_003450; fructose-bisphosphate aldolase, class I: FFM81_017915, FFM81_023235.
9. From the product of step 7: D-Erythrose 4-phosphate + D-Fructose 6-phosphate <=> Sedoheptulose 7-phosphate + D-Glyceraldehyde 3-phosphate. Reaction R08575 (tal), as in step 7 of reaction sequence 1.
10. From the product of step 8: Sedoheptulose 1,7-bisphosphate => Sedoheptulose 7-phosphate. Reaction R01845. No gene is listed for this step.
11. Sedoheptulose 7-phosphate + D-Glyceraldehyde 3-phosphate <=> D-Ribose 5-phosphate + D-Xylulose 5-phosphate. Reaction R01641 (tkt, FFM81_009305, FFM81_009310), as in step 6 of reaction sequence 1.
12. D-Ribose 5-phosphate <=> D-Ribulose 5-phosphate. Reaction R01056 (rpiA, rpiB), as in step 5 of reaction sequence 1.
13. From the product of step 11: D-Xylulose 5-phosphate <=> D-Ribulose 5-phosphate. Reaction R01529 (FFM81_009960, FFM81_023205), as in step 4 of reaction sequence 1.
14. D-Ribulose 5-phosphate => D-Ribulose 1,5-bisphosphate. Reaction R01523. No gene is listed for this step.

Further reactions
* Acetyl-CoA => Malonyl-CoA. ATP + Acetyl-CoA + HCO3- <=> ADP + Orthophosphate + Malonyl-CoA (R00742, EC 6.4.1.2). Catalysed by acetyl-CoA carboxylase, biotin carboxylase subunit: accC (FFM81_011690), accC (FFM81_022135); acetyl-CoA carboxylase carboxyl transferase subunit alpha: FFM81_001760; acetyl-CoA carboxylase carboxyl transferase subunit beta: FFM81_021015; acetyl-CoA carboxylase biotin carboxyl carrier protein: FFM81_011685, FFM81_022130.
* 3-Hydroxypropionyl-CoA => Propenoyl-CoA. 3-Hydroxypropionyl-CoA <=> Propenoyl-CoA + H2O (R03045, EC 4.2.1.17). Catalysed by 3-hydroxyacyl-CoA dehydrogenase / enoyl-CoA hydratase / 3-hydroxybutyryl-CoA epimerase: FFM81_018175.
* Crotonoyl-CoA <=> (S)-3-Hydroxybutanoyl-CoA. (S)-3-Hydroxybutanoyl-CoA <=> Crotonoyl-CoA + H2O (R03026, EC 4.2.1.150, 4.2.1.17). Catalysed by short-chain-enoyl-CoA hydratase: FFM81_012485; 3-hydroxyacyl-CoA dehydrogenase / enoyl-CoA hydratase / 3-hydroxybutyryl-CoA epimerase: FFM81_018175.
* (S)-3-Hydroxybutanoyl-CoA <=> Acetoacetyl-CoA. (S)-3-Hydroxybutanoyl-CoA + NAD+ <=> Acetoacetyl-CoA + NADH + H+ (R01975, EC 1.1.1.35). Catalysed by 3-hydroxyacyl-CoA dehydrogenase / enoyl-CoA hydratase / 3-hydroxybutyryl-CoA epimerase: FFM81_018175.
* Acetoacetyl-CoA <=> Acetyl-CoA. 2 Acetyl-CoA <=> CoA + Acetoacetyl-CoA (R00238, EC 2.3.1.9). Catalysed by acetyl-CoA C-acetyltransferase: FFM81_000480, FFM81_018185, FFM81_021690, FFM81_022675.
* Acetoacetyl-CoA <=> (R)-3-Hydroxybutanoyl-CoA. (R)-3-Hydroxybutanoyl-CoA + NADP+ <=> Acetoacetyl-CoA + NADPH + H+ (R01977, EC 1.1.1.36). Catalysed by acetoacetyl-CoA reductase: FFM81_000485.
* (2S)-Ethylmalonyl-CoA <=> (2R)-Ethylmalonyl-CoA (R09979, EC 5.1.99.1). Catalysed by methylmalonyl-CoA/ethylmalonyl-CoA epimerase: mce.
* Pyruvate => Oxaloacetate. ATP + Pyruvate + HCO3- <=> ADP + Orthophosphate + Oxaloacetate (R00344, EC 6.4.1.1). Catalysed by pyruvate carboxylase: pyc (FFM81_000395).
* alpha-D-Glucose => alpha-D-Glucose 6-phosphate. ATP + alpha-D-Glucose <=> ADP + alpha-D-Glucose 6-phosphate (R01786, EC 2.7.1.2). Catalysed by glucokinase: FFM81_020225; glucokinase: FFM81_023200.
* Hydrogen peroxide => Oxygen. 2 Hydrogen peroxide <=> Oxygen + 2 H2O (R00009, EC 1.11.1.6). Catalysed by catalase: FFM81_012050.
* Glycine => L-Serine. 5,10-Methylenetetrahydrofolate + Glycine + H2O <=> Tetrahydrofolate + L-Serine (R00945, EC 2.1.2.1). Catalysed by glycine hydroxymethyltransferase: FFM81_013550.
* D-Glycerate => 2-Phospho-D-glycerate. D-Glycerate + ATP <=> 2-Phospho-D-glycerate + ADP (R08572, EC 2.7.1.165). Catalysed by glycerate 2-kinase: FFM81_012075.
* Acetate <=> Acetyl phosphate. ATP + Acetate <=> ADP + Acetyl phosphate (R00315, EC 2.7.2.1). Catalysed by acetate kinase: FFM81_003765.
* Acetate => Acetyl-CoA. ATP + Acetate + CoA <=> AMP + Diphosphate + Acetyl-CoA (R00235, EC 6.2.1.1). Catalysed by acetyl-CoA synthetase: FFM81_002045, acs (FFM81_021205), acs (FFM81_025560), acs (FFM81_032215).
* Formate + Tetrahydrofolate => 10-Formyltetrahydrofolate. Tetrahydrofolate + Formate + ATP <=> ADP + Orthophosphate + 10-Formyltetrahydrofolate (R00943, EC 6.3.4.3). Catalysed by formate--tetrahydrofolate ligase: FFM81_005765.
* 10-Formyltetrahydrofolate => 5,10-Methenyltetrahydrofolate. 5,10-Methenyltetrahydrofolate + H2O <=> 10-Formyltetrahydrofolate + H+ (R01655, EC 3.5.4.9). Catalysed by methylenetetrahydrofolate dehydrogenase (NADP+) / methenyltetrahydrofolate cyclohydrolase: folD (FFM81_017460), folD (FFM81_026990), folD (FFM81_027440).
* 5,10-Methenyltetrahydrofolate => 5,10-Methylenetetrahydrofolate. 5,10-Methylenetetrahydrofolate + NADP+ <=> 5,10-Methenyltetrahydrofolate + NADPH (R01220, EC 1.5.1.5). Catalysed by methylenetetrahydrofolate dehydrogenase (NADP+) / methenyltetrahydrofolate cyclohydrolase: folD.
* 5,10-Methylenetetrahydrofolate => 5-Methyltetrahydrofolate. 5-Methyltetrahydrofolate + NAD+ <=> 5,10-Methylenetetrahydrofolate + NADH + H+ (R07168, EC 1.5.1.54). Catalysed by methylenetetrahydrofolate reductase (NADH): metF (FFM81_006795).
* Propanoyl-CoA => Propenoyl-CoA. Electron-transferring flavoprotein + Propanoyl-CoA <=> Reduced electron-transferring flavoprotein + Propenoyl-CoA (R04432, EC 1.3.8.1). Catalysed by butyryl-CoA dehydrogenase: FFM81_022670.
* 3-Oxopropanoate => Acetyl-CoA. 3-Oxopropanoate + CoA + NAD+ <=> Acetyl-CoA + CO2 + NADH + H+ (R00705, EC 1.2.1.18, 1.2.1.27). Catalysed by malonate-semialdehyde dehydrogenase (acetylating) / methylmalonate-semialdehyde dehydrogenase: FFM81_017280.
* 3-Oxopropanoate => Acetyl-CoA. 3-Oxopropanoate + CoA + NADP+ <=> Acetyl-CoA + CO2 + NADPH + H+ (R00706, EC 1.2.1.18). Catalysed by malonate-semialdehyde dehydrogenase (acetylating) / methylmalonate-semialdehyde dehydrogenase: FFM81_017280.
* 2-Dehydro-3-deoxy-D-gluconate => 2-Dehydro-3-deoxy-6-phospho-D-gluconate. ATP + 2-Dehydro-3-deoxy-D-gluconate <=> ADP + 2-Dehydro-3-deoxy-6-phospho-D-gluconate (R01541, EC 2.7.1.45). Catalysed by 2-dehydro-3-deoxygluconokinase: FFM81_005645.
* Oxaloacetate => Phosphoenolpyruvate. ATP + Oxaloacetate <=> ADP + Phosphoenolpyruvate + CO2 (R00341, EC 4.1.1.49). Catalysed by phosphoenolpyruvate carboxykinase (ATP): FFM81_020945.
* Citrate <=> Isocitrate (R01324, EC 4.2.1.3). Catalysed by aconitate hydratase: acnA.
* D-Ribose 5-phosphate <=> 5-Phospho-alpha-D-ribose 1-diphosphate. ATP + D-Ribose 5-phosphate <=> AMP + 5-Phospho-alpha-D-ribose 1-diphosphate (R01049, EC 2.7.6.1). Catalysed by ribose-phosphate pyrophosphokinase: FFM81_006035.
* (Z)-But-2-ene-1,2,3-tricarboxylate <=> (2S,3R)-3-Hydroxybutane-1,2,3-tricarboxylate. (2S,3R)-3-Hydroxybutane-1,2,3-tricarboxylate <=> (Z)-But-2-ene-1,2,3-tricarboxylate + H2O (R04425, EC 4.2.1.99). Catalysed by aconitate hydratase A / 2-methylisocitrate dehydratase: acnA.
* Pyruvate => Acetyl-CoA. Pyruvate + CoA + NAD+ <=> Acetyl-CoA + CO2 + NADH + H+ (R00209, EC 1.2.1.104). Catalysed by pyruvate dehydrogenase E1 component subunit alpha: pdhA (FFM81_011350); pyruvate dehydrogenase E1 component subunit beta: FFM81_011345; dihydrolipoyl dehydrogenase: FFM81_001340, lpdA; pyruvate dehydrogenase E2 component (dihydrolipoyllysine-residue acetyltransferase): FFM81_011340.
* Butanoyl-CoA => Crotonoyl-CoA. Butanoyl-CoA + FAD <=> FADH2 + Crotonoyl-CoA (R01175, EC 1.3.8.1). Catalysed by butyryl-CoA dehydrogenase: FFM81_022670.
* (S)-3-Hydroxybutanoyl-CoA <=> Acetoacetyl-CoA. (S)-3-Hydroxybutanoyl-CoA + NADP+ <=> Acetoacetyl-CoA + NADPH + H+ (R01976, EC 1.1.1.157). Catalysed by 3-hydroxybutyryl-CoA dehydrogenase: FFM81_001940.
* 2-Oxoglutarate => Succinyl-CoA. 2-Oxoglutarate + CoA + NAD+ <=> Succinyl-CoA + CO2 + NADH + H+ (R08549, EC 1.2.1.105). Catalysed by 2-oxoglutarate dehydrogenase E1 component: FFM81_001305; dihydrolipoyl dehydrogenase: FFM81_001340, lpdA; 2-oxoglutarate dehydrogenase E2 component (dihydrolipoamide succinyltransferase): odhB.
* alpha-D-Glucose 6-phosphate <=> beta-D-Fructose 6-phosphate (R02740, EC 5.3.1.9). Catalysed by glucose-6-phosphate isomerase: pgi.
* L-Serine => Ammonia + Pyruvate. L-Serine <=> Pyruvate + Ammonia (R00220, EC 4.3.1.17, 4.3.1.19). Catalysed by L-serine dehydratase: FFM81_010285; threonine dehydratase: FFM81_003310, ilvA (FFM81_012275), eutB (FFM81_023140), FFM81_025645, eutB (FFM81_025710); L-serine/L-threonine ammonia-lyase: FFM81_000120.
* Ammonia => Carbamoyl phosphate. ATP + Ammonia + HCO3- <=> ADP + Carbamoyl phosphate + H2O (R00150, EC 2.7.2.2). Catalysed by carbamate kinase: arcC (FFM81_004035).
* Formate => CO2. Formate + NAD+ <=> H+ + CO2 + NADH (R00519, EC 1.17.1.9). Catalysed by formate dehydrogenase major subunit: fdhF (FFM81_001525); formate dehydrogenase iron-sulfur subunit: FFM81_001520; formate dehydrogenase subunit delta: FFM81_001535; formate dehydrogenase subunit gamma: FFM81_001515.
* Dimethylamine => Methylamine. Dimethylamine + H2O + Electron-transferring flavoprotein <=> Methylamine + Formaldehyde + Reduced electron-transferring flavoprotein (R01588, EC 1.5.8.1). Catalysed by dimethylamine/trimethylamine dehydrogenase: FFM81_027465.
* Trimethylamine => Dimethylamine. Trimethylamine + H2O + Electron-transferring flavoprotein <=> Dimethylamine + Formaldehyde + Reduced electron-transferring flavoprotein (R02511, EC 1.5.8.2). Catalysed by dimethylamine/trimethylamine dehydrogenase: FFM81_027465.
* D-Gluconic acid => 6-Phospho-D-gluconate. ATP + D-Gluconic acid <=> ADP + 6-Phospho-D-gluconate (R01737, EC 2.7.1.12). Catalysed by gluconokinase: FFM81_017245, FFM81_022375.
* Formaldehyde => Formate. S-Formylglutathione + H2O <=> Formate + Glutathione (R00527, EC 3.1.2.12). Catalysed by S-formylglutathione hydrolase: fghA (FFM81_024525).
* Formaldehyde => Formate. Formaldehyde + NAD+ + H2O <=> Formate + NADH + H+ (R00604, EC 1.2.1.46). Catalysed by glutathione-independent formaldehyde dehydrogenase: fdhA (FFM81_022500).
* Formaldehyde => Formate. Glutathione + Formaldehyde <=> S-(Hydroxymethyl)glutathione (R06982, EC 4.4.1.22). Catalysed by S-(hydroxymethyl)glutathione synthase: gfa (FFM81_024520).
* Formaldehyde => Formate. S-(Hydroxymethyl)glutathione + NAD+ <=> S-Formylglutathione + NADH + H+ (R06983, EC 1.1.1.284). Catalysed by S-(hydroxymethyl)glutathione dehydrogenase / alcohol dehydrogenase: FFM81_010215, FFM81_024530.
* D-Glucono-1,5-lactone => D-Gluconic acid. D-Glucono-1,5-lactone + H2O <=> D-Gluconic acid (R01519, EC 3.1.1.17). Catalysed by gluconolactonase: FFM81_002435, FFM81_022400, FFM81_029495.

The pathway described above: Carbon metabolism - Rhizobium hidalgonense
KEGG pathway rhid01200
Class: Pathway map

Modules complete in this genome
* Serine biosynthesis, glycerate-3P => serine (M00020)
* Cysteine biosynthesis, serine => cysteine (M00021)
* Citrate cycle, second carbon oxidation, 2-oxoglutarate => oxaloacetate (M00011)
* Glyoxylate cycle (M00012)
* Glycolysis, core module involving three-carbon compounds (M00002)
* Pentose phosphate pathway (Pentose phosphate cycle) (M00004)
* PRPP biosynthesis, ribose-5P => PRPP (M00005)
* Pentose phosphate pathway, oxidative phase, glucose-6P => ribulose-5P (M00006)
* Pentose phosphate pathway, non-oxidative phase, fructose-6P => ribose-5P (M00007)
* Entner-Doudoroff pathway, glucose-6P => glyceraldehyde-3P + pyruvate (M00008)
* Propanoyl-CoA metabolism, propanoyl-CoA => succinyl-CoA (M00741)
* Glycine cleavage system (M00621)
* Pyruvate oxidation, pyruvate => acetyl-CoA (M00307)
* CAM (Crassulacean acid metabolism), light (M00169)
